ecModel_batch (SysBioChalmers/EnzymeConstrained_humanModels): Galactose metabolism
Organism: Homo sapiens
48 reactions and 19 genes.

reaction | equation | compartment | EC | gene rule | PMID
(arm) | H2O + sucrose -> pmet_HMR_4303 | extracellular | - | GAA or GANC | -
(No1) | 3.2873e-07 prot_P10253 + pmet_HMR_4303 -> fructose + glucose | extracellular | - | GAA | -
(No2) | 3.2873e-07 prot_Q8TET4 + pmet_HMR_4303 -> fructose + glucose | extracellular | - | GANC | -
(arm) | galactosylglycerol + H2O -> pmet_HMR_4416 | extracellular | - | GLA or GLB1 or RPL36A | -
(No1) | pmet_HMR_4416 + 2.7778e-11 prot_P06280 -> galactose + glycerol | extracellular | - | GLA | -
(No2) | pmet_HMR_4416 + 1.9069e-06 prot_P16278 -> galactose + glycerol | extracellular | - | GLB1 | -
(No3) | pmet_HMR_4416 + 2.7778e-11 prot_P83881 -> galactose + glycerol | extracellular | - | RPL36A | -
(arm) | glucose + UDP-galactose -> pmet_HMR_7674 | Golgi apparatus | - | B4GALT1 or B4GALT2 | -
(No1) | pmet_HMR_7674 [Golgi apparatus] + 5.4616e-08 prot_P15291 [extracellular] -> H+ [Golgi apparatus] + lactose [Golgi apparatus] + UDP [Golgi apparatus] | several | - | B4GALT1 | -
(No2) | pmet_HMR_7674 [Golgi apparatus] + 5.4616e-08 prot_O60909 [extracellular] -> H+ [Golgi apparatus] + lactose [Golgi apparatus] + UDP [Golgi apparatus] | several | - | B4GALT2 | -
(No1) | glucose-1-phosphate [cytosol] + H+ [cytosol] + UTP [cytosol] + 2.9728e-06 prot_Q16851 [extracellular] -> PPi [cytosol] + UDP-glucose [cytosol] | several | - | UGP2 | -
(No1) | galactose-1-phosphate [cytosol] + UDP-glucose [cytosol] + 2.8345e-06 prot_P07902 [extracellular] -> glucose-1-phosphate [cytosol] + UDP-galactose [cytosol] | several | - | GALT | -
(No1) | glucose-1-phosphate [cytosol] + UDP-galactose [cytosol] + 9.8155e-07 prot_P07902 [extracellular] -> alpha-D-galactose-1-phosphate [cytosol] + UDP-glucose [cytosol] | several | - | GALT | -
(No1) | alpha-D-galactose-1-phosphate [cytosol] + H+ [cytosol] + UTP [cytosol] + 2.8345e-06 prot_P07902 [extracellular] -> PPi [cytosol] + UDP-galactose [cytosol] | several | - | GALT | -
(No1) | UDP-galactose [cytosol] + 4.4587e-09 prot_Q14376 [extracellular] -> UDP-glucose [cytosol] | several | - | GALE | -
(reversible) (No1) | UDP-glucose [cytosol] + 4.4587e-09 prot_Q14376 [extracellular] -> UDP-galactose [cytosol] | several | - | GALE | -
(reversible) (No1) | alpha-D-galactose-1-phosphate [cytosol] + UDP-glucose [cytosol] + 2.8345e-06 prot_P07902 [extracellular] -> glucose-1-phosphate [cytosol] + UDP-galactose [cytosol] | several | - | GALT | -
(arm) | ATP + galactose -> pmet_HMR_4130 | cytosol | - | GALK1 or GALK2 | -
(No1) | pmet_HMR_4130 [cytosol] + 3.1928e-05 prot_P51570 [extracellular] -> ADP [cytosol] + alpha-D-galactose-1-phosphate [cytosol] + H+ [cytosol] | several | - | GALK1 | -
(No2) | pmet_HMR_4130 [cytosol] + 0.00011111 prot_Q01415 [extracellular] -> ADP [cytosol] + alpha-D-galactose-1-phosphate [cytosol] + H+ [cytosol] | several | - | GALK2 | -
(arm) | ATP + galactose -> pmet_HMR_4414 | cytosol | - | GALK1 or GALK2 or FAM227B | -
(No1) | 3.1928e-05 prot_P51570 [extracellular] + pmet_HMR_4414 [cytosol] -> ADP [cytosol] + galactose-1-phosphate [cytosol] + H+ [cytosol] | several | - | GALK1 | -
(No2) | 0.00011111 prot_Q01415 [extracellular] + pmet_HMR_4414 [cytosol] -> ADP [cytosol] + galactose-1-phosphate [cytosol] + H+ [cytosol] | several | - | GALK2 | -
(No3) | pmet_HMR_4414 [cytosol] + 3.1928e-05 prot_Q96M60 [extracellular] -> ADP [cytosol] + galactose-1-phosphate [cytosol] + H+ [cytosol] | several | - | FAM227B | -
(arm) | CDP + H+ + tagatose-1,6-bisphosphate -> pmet_HMR_4774 | cytosol | - | PFKP or PFKL or PFKM | -
(No1) | 7.7809e-07 prot_Q01813 [extracellular] + pmet_HMR_4774 [cytosol] -> CTP [cytosol] + D-tagatose-6-phosphate [cytosol] | several | - | PFKP | -
(reversible) (arm) | CTP + D-tagatose-6-phosphate -> pmet_HMR_4774_REV | cytosol | - | PFKP or PFKL or PFKM | -
(reversible) (No1) | 7.7809e-07 prot_Q01813 [extracellular] + pmet_HMR_4774_REV [cytosol] -> CDP [cytosol] + H+ [cytosol] + tagatose-1,6-bisphosphate [cytosol] | several | - | PFKP | -
(reversible) (arm) | H+ + IDP + tagatose-1,6-bisphosphate -> pmet_HMR_4775_REV | cytosol | - | PFKP or PFKL or PFKM | -
(reversible) (No1) | 7.7809e-07 prot_Q01813 [extracellular] + pmet_HMR_4775_REV [cytosol] -> D-tagatose-6-phosphate [cytosol] + ITP [cytosol] | several | - | PFKP | -
(arm) | D-tagatose-6-phosphate + ITP -> pmet_HMR_4775 | cytosol | - | PFKP or PFKL or PFKM | -
(No1) | 7.7809e-07 prot_Q01813 [extracellular] + pmet_HMR_4775 [cytosol] -> H+ [cytosol] + IDP [cytosol] + tagatose-1,6-bisphosphate [cytosol] | several | - | PFKP | -
(No2) | 7.7809e-07 prot_P17858 [extracellular] + pmet_HMR_4775 [cytosol] -> H+ [cytosol] + IDP [cytosol] + tagatose-1,6-bisphosphate [cytosol] | several | - | PFKL | -
(No3) | 7.7809e-07 prot_P08237 [extracellular] + pmet_HMR_4775 [cytosol] -> H+ [cytosol] + IDP [cytosol] + tagatose-1,6-bisphosphate [cytosol] | several | - | PFKM | -
(No1) | D-tagatose-6-phosphate [cytosol] + 4.6529e-06 prot_P04075 [extracellular] -> DHAP [cytosol] + glyceraldehyde [cytosol] | several | - | ALDOA | -
(reversible) (No1) | DHAP [cytosol] + glyceraldehyde [cytosol] + 4.6529e-06 prot_P04075 [extracellular] -> D-tagatose-6-phosphate [cytosol] | several | - | ALDOA | -
(reversible) (No2) | 7.7809e-07 prot_P17858 [extracellular] + pmet_HMR_4775_REV [cytosol] -> D-tagatose-6-phosphate [cytosol] + ITP [cytosol] | several | - | PFKL | -
(reversible) (No3) | 7.7809e-07 prot_P08237 [extracellular] + pmet_HMR_4775_REV [cytosol] -> D-tagatose-6-phosphate [cytosol] + ITP [cytosol] | several | - | PFKM | -
(reversible) (No2) | 7.7809e-07 prot_P17858 [extracellular] + pmet_HMR_4774_REV [cytosol] -> CDP [cytosol] + H+ [cytosol] + tagatose-1,6-bisphosphate [cytosol] | several | - | PFKL | -
(reversible) (No3) | 7.7809e-07 prot_P08237 [extracellular] + pmet_HMR_4774_REV [cytosol] -> CDP [cytosol] + H+ [cytosol] + tagatose-1,6-bisphosphate [cytosol] | several | - | PFKM | -
(No2) | 7.7809e-07 prot_P17858 [extracellular] + pmet_HMR_4774 [cytosol] -> CTP [cytosol] + D-tagatose-6-phosphate [cytosol] | several | - | PFKL | -
(No3) | 7.7809e-07 prot_P08237 [extracellular] + pmet_HMR_4774 [cytosol] -> CTP [cytosol] + D-tagatose-6-phosphate [cytosol] | several | - | PFKM | -
(arm) | galactose + H+ + NADPH -> pmet_HMR_8766 | cytosol | - | AKR1B1 or AKR1B10 | -
(No1) | pmet_HMR_8766 [cytosol] + 1.9425e-06 prot_P15121 [extracellular] -> galactitol [cytosol] + NADP+ [cytosol] | several | - | AKR1B1 | -
(reversible) (arm) | galactitol + NADP+ -> pmet_HMR_8766_REV | cytosol | - | AKR1B1 or AKR1B10 | -
(reversible) (No1) | 1.9425e-06 prot_P15121 [extracellular] + pmet_HMR_8766_REV [cytosol] -> galactose [cytosol] + H+ [cytosol] + NADPH [cytosol] | several | - | AKR1B1 | -
(reversible) (No2) | 1.1067e-06 prot_O60218 [extracellular] + pmet_HMR_8766_REV [cytosol] -> galactose [cytosol] + H+ [cytosol] + NADPH [cytosol] | several | - | AKR1B10 | -
(No2) | pmet_HMR_8766 [cytosol] + 1.5518e-06 prot_O60218 [extracellular] -> galactitol [cytosol] + NADP+ [cytosol] | several | - | AKR1B10 | -